SRR9219957.asm1 (Gibbons-Lab/2021_microbiome_course_data): Murein Recycling
Organism: an organism or community that the file does not name
15 reactions and 16 genes.
The model file names no subsystems; reactions are grouped by the subsystem or pathway that their identifiers have in BiGG, VMH, KEGG or MetaCyc, so a group may be only a fragment of its pathway.

1. N-acetylglucosamine kinase, EC 2.7.1.59
   N-Acetyl-D-glucosamine + ATP -> N-Acetyl-D-glucosamine 6-phosphate + ADP + H+  (cytosol)
   Genes: k141_35_33 or k141_58_57

2. D-alanine-D-alanine dipeptidase, EC 3.4.13.22
   D-Alanyl-D-alanine + H2O -> 2 D-Alanine  (cytosol)
   Genes: k141_27_118 or k141_34_152

3. Murein D,D-endopeptidase (murein5px4p) (periplasm)
   H2O + Two disacharide linked murein units, pentapeptide crosslinked tetrapeptide (A2pm->D-ala) (middle of chain) -> Two linked disacharide pentapeptide and tetrapeptide murein units (uncrosslinked, middle of chain)  (periplasm)
   Genes: k141_27_227 or k141_34_152 or k141_57_109

4. Murein D,D-endopeptidase (murein4px4px4p) (periplasm)
   H2O + Three disacharide linked murein units (tetrapeptide crosslinked tetrapeptide (A2pm->D-ala) & tetrapeptide corsslinked tetrapeptide (A2pm->D-ala)) (middle of chain) -> Three disacharide linked murein units (tetrapeptide crosslinked tetrapeptide (A2pm->D-ala), one uncrosslinked tetrapaptide) (middle of chain)  (periplasm)
   Genes: k141_27_227 or k141_34_152 or k141_57_109

5. Murein lytic transglycosylase (murein4px4p4p) (periplasm)
   Three disacharide linked murein units (tetrapeptide crosslinked tetrapeptide (A2pm->D-ala), one uncrosslinked tetrapaptide) (middle of chain) -> N-Acetyl-D-glucosamine(anhydrous)N-Acetylmuramyl-tetrapeptide + Two disacharide linked murein units, tetrapeptide corsslinked tetrapeptide (A2pm->D-ala) (middle of chain)  (periplasm)
   Genes: k141_57_110

6. N-Acetyl-D-glucosamine(anhydrous)N-Acetylmuramyl-tetrapeptide L,D-carboxypeptidase (periplasmic)
   N-Acetyl-D-glucosamine(anhydrous)N-Acetylmuramyl-tetrapeptide + H2O -> D-Alanine + N-Acetyl-D-glucosamine(anhydrous)N-Acetylmuramyl-tripeptide  (periplasm)
   Genes: k141_27_227

7. N-Acetyl-D-glucosamine(anhydrous)N-Acetylmuramyl-tripeptide amidase (periplasm)
   N-Acetyl-D-glucosamine(anhydrous)N-Acetylmuramyl-tripeptide + H2O -> L-alanine-D-glutamate-meso-2,6-diaminoheptanedioate + N-Acetyl-D-glucosamine(anhydrous)N-Acetylmuramic acid  (periplasm)

8. Tripeptide (LalaDgluMdap) transport via ABC system (periplasm)
   L-alanine-D-glutamate-meso-2,6-diaminoheptanedioate [periplasm] + ATP [cytosol] + H2O [cytosol] -> L-alanine-D-glutamate-meso-2,6-diaminoheptanedioate [cytosol] + ADP [cytosol] + H+ [cytosol] + Phosphate [cytosol]
   Genes: (k141_27_65 and k141_27_66 and k141_27_67 and k141_27_68) or (k141_27_65 and k141_27_66 and k141_27_67 and k141_27_68 and k141_27_70)

9. UDP-N-acetylmuramate:L-alanyl-gamma-D-glutamyl-meso-diaminopimelate ligase
   L-alanine-D-glutamate-meso-2,6-diaminoheptanedioate + ATP + UDP-N-acetylmuramate -> ADP + H+ + Phosphate + UDP-N-acetylmuramoyl-L-alanyl-D-gamma-glutamyl-meso-2,6-diaminopimelate  (cytosol)
   Genes: k141_58_76

10. Murein D,D-endopeptidase (murein4px4p) (periplasm)
   H2O + Two disacharide linked murein units, tetrapeptide corsslinked tetrapeptide (A2pm->D-ala) (middle of chain) -> Two linked disacharide tetrapeptide murein units (uncrosslinked, middle of chain)  (periplasm)
   Genes: k141_27_227 or k141_34_152 or k141_57_109

11. Murein lytic transglycosylase (murein4p4p) (periplasm)
   Two linked disacharide tetrapeptide murein units (uncrosslinked, middle of chain) -> 2 N-Acetyl-D-glucosamine(anhydrous)N-Acetylmuramyl-tetrapeptide  (periplasm)
   Genes: k141_57_110

12. Murein L,D-endopeptidase (murein3px3p) (periplasm)
   H2O + Two disacharide linked murein units, tripeptide crosslinked tripeptide (A2pm->A2pm) (middle of chain) -> Two linked disacharide tripeptide murein units (uncrosslinked, middle of chain)  (periplasm)
   Genes: k141_20_46 or k141_36_54 or k141_58_11

13. Murein lytic transglycosylase (murein3p3p) (periplasm)
   Two linked disacharide tripeptide murein units (uncrosslinked, middle of chain) -> 2 N-Acetyl-D-glucosamine(anhydrous)N-Acetylmuramyl-tripeptide  (periplasm)
   Genes: k141_57_110

14. Murein L,D-endopeptidase (murein5px3p) (periplasm)
   H2O + Two disacharide linked murein units, pentapeptide corsslinked tripeptide (A2pm->A2pm) (middle of chain) -> Two linked disacharide pentapeptide and tripeptide murein units (uncrosslinked, middle of chain)  (periplasm)
   Genes: k141_20_46 or k141_36_54 or k141_58_11

15. Murein lytic transglycosylase (murein4p3p) (periplasm)
   Two linked disacharide tetrapeptide and tripeptide murein units (uncrosslinked, middle of chain) -> N-Acetyl-D-glucosamine(anhydrous)N-Acetylmuramyl-tripeptide + N-Acetyl-D-glucosamine(anhydrous)N-Acetylmuramyl-tetrapeptide  (periplasm)
   Genes: k141_57_110

Genes: k141_27_65, k141_27_66, k141_27_67, k141_27_68, k141_27_70, k141_35_33, k141_58_57, k141_27_227, k141_27_118, k141_34_152, k141_57_109, k141_20_46, k141_36_54, k141_58_11, k141_57_110, k141_58_76